al1.chip14-batch10.240401_constrained (YahyaFarooqi/AntiGEM): Cell wall
Organism: Bacillus subtilis subsp. subtilis str. 168
9 reactions and 13 genes.
The model file names no subsystems; reactions are grouped by the subsystem or pathway that their identifiers have in BiGG, VMH, KEGG or MetaCyc, so a group may be only a fragment of its pathway.

- 2400 CDPglycerol + Diglucosyl 1 2 diacylglycerol + 2400 UDPglucose -> 2400 CMP + 4800 H+ + Lipoteichoic acid n24 linked glucose substituted + 2400 UDP in the cytosol. Lipoteichoic acid synthesis  n24   linked  glucose substituted, no gene assigned.
- 2400 CDPglycerol + Diglucosyl 1 2 diacylglycerol + 2400 UDP-N-acetyl-D-glucosamine -> 2400 CMP + 4800 H+ + Lipoteichoic acid n24 linked N acetyl D glucosamine + 2400 UDP in the cytosol. Lipoteichoic acid synthesis  n24   linked  N acetylglucosamine substituted, no gene assigned.
- 2400 CDPglycerol + Diglucosyl 1 2 diacylglycerol -> 2400 CMP + 2400 H+ + Lipoteichoic acid n24 linked unsubstituted in the cytosol. Lipoteichoic acid synthesis  n24   linked  unsubstituted, no gene assigned.
- 2400 D-Alanine + 2400 ATP + 2400 CDPglycerol + Diglucosyl 1 2 diacylglycerol + 2400 H2O -> 2400 AMP + 2400 CMP + 4800 H+ + Lipoteichoic acid n24 linked D alanine substituted + 2400 Diphosphate in the cytosol. Lipoteichoic acid synthesis  n24   unliked  D alanine substituted, encoded by dltA and dltB and dltC and dltD.
- Undecaprenyl-diphospho-N-acetylmuramoyl-(N-acetylglucosamine)-L-ala-D-glu-meso-2,6-diaminopimeloyl-D-ala-D-ala -> H+ + Peptidoglycan subunit of Bacillus subtilis + Undecaprenyl diphosphate in the cytosol. Peptidoglycan subunit synthesis, no gene assigned.
- 45 CDPglycerol + UDP-N-acetyl-D-glucosamine + UDP-N-acetyl-D-mannosamine -> 45 CMP + Glycerol teichoic acid n45 unlinked unsubstituted + 46 H+ + UDP + UMP in the cytosol. Glycerol teichoic acid  n45   unlinked  unsubstituted, encoded by tagA and tagB and tagF and tagG and tagH and tagO.
- 30 H2O + 30 UDP N acetyl D galactosamine + 30 UDPglucose -> 60 H+ + Minor teichoic acid acetylgalactosamine glucose phosphate n30 + 30 UDP + 30 UMP in the cytosol. Minor teichoic acid synthesis  n30, encoded by ggaA and ggaB.
- 45 D-Alanine + 45 ATP + 45 CDPglycerol + 45 H2O + UDP-N-acetyl-D-glucosamine + UDP-N-acetyl-D-mannosamine -> 45 AMP + 45 CMP + Glycerol teichoic acid n45 unlinked D ala substituted + 91 H+ + 45 Diphosphate + UDP + UMP in the cytosol. Glycerol teichoic acid  n45   unlinked  D ala substituted, encoded by dltA and dltB and dltC and dltD and tagA and tagB and tagF and tagG and tagH and tagO.
- 45 CDPglycerol + H2O + UDP-N-acetyl-D-glucosamine + UDP-N-acetyl-D-mannosamine + 45 UDPglucose -> 45 CMP + Glycerol teichoic acid n45 unlinked glucose substituted + 91 H+ + 46 UDP + UMP in the cytosol. Glycerol teichoic acid  n45   unlinked  glucose substituted, encoded by tagA and tagB and tagE and tagF and tagG and tagH and tagO.

Genes: dltA, dltB, dltC, dltD, tagA, tagB, tagF, tagG, tagH, tagO, ggaA, ggaB, tagE